Purine metabolism in Pseudomonas aeruginosa
Subsystem of Pseudomonas_aeruginosa_F30658_SEED_model (liaochen1988/Source_code_for_Pseudomonas_Metabolomics_Paper), a genome-scale metabolic model of Pseudomonas aeruginosa. It holds 55 reactions and 56 genes.
The model file names no subsystems; reactions are grouped by the subsystem or pathway that their identifiers have in BiGG, VMH, KEGG or MetaCyc, so a group may be only a fragment of its pathway.

reaction | equation | compartment | EC | gene rule | PMID
rxn00242_c0: guanosine 3 5 bisdiphosphate 3 diphosphohydrolase | H2O + Guanosine 3',5'-bis(diphosphate) => PPi + GDP | cytosol_0 | 3.1.7.2 | fig|287.6614.peg.6713 | -
rxn00097_c0: ATP:AMP phosphotransferase | ATP + AMP + H+ <=> 2 ADP | cytosol_0 | 2.7.4.3 | fig|287.6614.peg.1425 | -
rxn00131_c0: AMP phosphoribohydrolase | H2O + AMP <=> ribose-5-phosphate + Adenine | cytosol_0 | 3.2.2.4 | fig|287.6614.peg.1094 | -
rxn00927_c0: Adenosine ribohydrolase | H2O + Adenosine <=> D-Ribose + Adenine | cytosol_0 | 3.2.2.1, 3.2.2.7, 3.2.2.8 | fig|287.6614.peg.166 or fig|287.6614.peg.465 | -
rxn01545_c0: Xanthosine ribohydrolase | H2O + Xanthosine <=> D-Ribose + XAN | cytosol_0 | 3.2.2.1, 3.2.2.8 | fig|287.6614.peg.166 | -
rxn01299_c0: Inosine ribohydrolase | H2O + Inosine <=> D-Ribose + HYXN | cytosol_0 | 3.2.2.1, 3.2.2.2, 3.2.2.8 | fig|287.6614.peg.166 | -
rxn01226_c0: Guanosine ribohydrolase | H2O + Guanosine <=> D-Ribose + Guanine | cytosol_0 | 3.2.2.1, 3.2.2.8 | fig|287.6614.peg.166 | -
rxn00915_c0: GMP diphosphate 5 phospho alpha D ribosyltransferase | PRPP + Guanine => PPi + H+ + GMP | cytosol_0 | 2.4.2.22, 2.4.2.7, 2.4.2.8 | fig|287.6614.peg.5840 | -
rxn00920_c0: Guanosine 3',5'-cyclic phosphate 5'-nucleotidohydrolase | H2O + cGMP <=> H+ + GMP | cytosol_0 | 3.1.4.17, 3.1.4.35 | fig|287.6614.peg.6178 | -
rxn00239_c0: ATP GMP phosphotransferase | ATP + H+ + GMP <=> ADP + GDP | cytosol_0 | 2.7.4.8 | fig|287.6614.peg.6711 or fig|287.6614.peg.6711 | -
rxn01225_c0: Guanine aminohydrolase | H2O + H+ + Guanine => NH3 + XAN | cytosol_0 | 3.5.4.3 | (fig|287.6614.peg.165 or fig|287.6614.peg.157 or fig|287.6614.peg.4238) or fig|287.6614.peg.171 | -
rxn01297_c0: hypoxanthine NAD oxidoreductase | H2O + NAD + HYXN <=> NADH + H+ + XAN | cytosol_0 | 1.17.1.4 | fig|287.6614.peg.3796 or fig|287.6614.peg.4236 or fig|287.6614.peg.4235 or fig|287.6614.peg.4235 | -
rxn01522_c0: xanthine:NAD+ oxidoreductase | H2O + NAD + XAN => NADH + H+ + Urate | cytosol_0 | 1.1.1.204, 1.17.1.4 | fig|287.6614.peg.3796 or (fig|287.6614.peg.4235 and fig|287.6614.peg.4236 and fig|287.6614.peg.4235) | -
rxn01544_c0: XMP:pyrophosphate phosphoribosyltransferase | PRPP + XAN => PPi + H+ + XMP | cytosol_0 | 2.4.2.22, 2.4.2.8 | fig|287.6614.peg.5840 or fig|287.6614.peg.6671 | -
rxn00834_c0: IMP:NAD+ oxidoreductase | H2O + NAD + IMP <=> NADH + H+ + XMP | cytosol_0 | 1.1.1.205 | fig|287.6614.peg.1332 | -
rxn00836_c0: IMP diphosphate phospho D ribosyltransferase | PRPP + HYXN => PPi + H+ + IMP | cytosol_0 | 2.4.2.8 | fig|287.6614.peg.5840 | -
rxn00838_c0: IMP:L-aspartate ligase (GDP-forming) | GTP + L-Aspartate + IMP => Phosphate + GDP + 2 H+ + Adenylosuccinate | cytosol_0 | 6.3.4.4 | fig|287.6614.peg.6147 | -
rxn00800_c0: N6 1 2 dicarboxyethylAMP AMP lyase fumarate forming | Adenylosuccinate <=> AMP + Fumarate | cytosol_0 | 4.3.2.2 | fig|287.6614.peg.2785 or fig|287.6614.peg.2785 | -
rxn03136_c0: 1 5 Phosphoribosyl 5 amino 4 N succinocarboxamide imidazole AMP lyase | SAICAR <=> H+ + Fumarate + AICAR | cytosol_0 | 4.3.2.2 | fig|287.6614.peg.2785 or fig|287.6614.peg.2785 | -
rxn03137_c0: 10 Formyltetrahydrofolate 5 phosphoribosyl 5 amino 4 imidazolecarboxamide formyltransferase | 10-Formyltetrahydrofolate + AICAR <=> Tetrahydrofolate + FAICAR | cytosol_0 | 2.1.2.3 | fig|287.6614.peg.6060 and fig|287.6614.peg.6060 | -
rxn03004_c0: 10 Formyltetrahydrofolate 5 phosphoribosylglycinamide formyltransferase | 10-Formyltetrahydrofolate + GAR <=> H+ + Tetrahydrofolate + N-Formyl-GAR | cytosol_0 | 2.1.2.2 | fig|287.6614.peg.4832 or fig|287.6614.peg.4832 | -
rxn03084_c0: 5 Phosphoribosylformylglycinamide L glutamine amido ligase ADP forming | H2O + ATP + L-Glutamine + N-Formyl-GAR => ADP + Phosphate + L-Glutamate + H+ + 5'-Phosphoribosylformylglycinamidine | cytosol_0 | 6.3.5.3 | fig|287.6614.peg.1340 and unknown gene and fig|287.6614.peg.1340 | -
rxn02937_c0: 2 Formamido N1 5 phosphoribosylacetamidine cyclo ligase ADP forming | ATP + 5'-Phosphoribosylformylglycinamidine <=> ADP + Phosphate + H+ + AIR | cytosol_0 | 6.3.3.1 | fig|287.6614.peg.4831 or fig|287.6614.peg.4831 | -
rxn00832_c0: IMP 1,2-hydrolase (decyclizing) | H2O + IMP <=> FAICAR | cytosol_0 | 2.1.2.3, 3.5.4.10 | fig|287.6614.peg.6060 and fig|287.6614.peg.6060 | -
rxn00139_c0: AMP diphosphate phospho D ribosyltransferase | PRPP + Adenine => PPi + AMP + H+ | cytosol_0 | 2.4.2.7, 2.4.2.8 | fig|287.6614.peg.4217 | -
rxn05234_c0: 2 Deoxyguanosine 5 triphosphate oxydized thioredoxin 2 oxidoreductase | GTP + trdrd => H2O + dGTP + trdox | cytosol_0 | 1.17.4.2 | fig|287.6614.peg.3809 | -
rxn01353_c0: ATP dGDP phosphotransferase | ATP + dGDP <=> ADP + dGTP | cytosol_0 | 2.7.4.6 | fig|287.6614.peg.1293 | -
rxn01746_c0: Allantoate amidinohydrolase | H2O + Allantoate <=> Urea + Ureidoglycolate | cytosol_0 | 3.5.3.4 | fig|287.6614.peg.4333 | -
rxn00101_c0: Urea amidohydrolase | H2O + 2 H+ + Urea => CO2 + 2 NH3 | cytosol_0 | 3.5.1.5 | (fig|287.6614.peg.6074 and fig|287.6614.peg.6075 and fig|287.6614.peg.6072) or (fig|287.6614.peg.6098 and fig|287.6614.peg.6071 and fig|287.6614.peg.6100 and fig|287.6614.peg.6099) or fig|287.6614.peg.318 | -
rxn03842_c0: Ureidoglycine aminohydrolase | H2O + Ureidoglycine <=> NH3 + Ureidoglycolate | cytosol_0 | 3.5.3.-, 3.5.3.26 | fig|287.6614.peg.317 | -
rxn00790_c0: 5 phosphoribosylamine diphosphate phospho alpha D ribosyltransferase glutamate amidating | H2O + L-Glutamine + PRPP => PPi + L-Glutamate + H+ + 5-Phosphoribosylamine | cytosol_0 | 2.4.2.14 | fig|287.6614.peg.2063 or fig|287.6614.peg.679 | -
rxn02895_c0: 5-Phospho-D-ribosylamine:glycine ligase (ADP-forming) | ATP + Glycine + 5-Phosphoribosylamine => ADP + Phosphate + H+ + GAR | cytosol_0 | 6.3.4.13 | fig|287.6614.peg.6061 | -
rxn00237_c0: ATP GDP phosphotransferase | ATP + GDP <=> ADP + GTP | cytosol_0 | 2.7.4.6 | fig|287.6614.peg.1293 | -
rxn00095_c0: P1 P4 bis5 adenosyl tetraphosphate nucleotidebisphosphohydrolase | H2O + AppppA => 2 ADP | cytosol_0 | 3.6.1.41 | fig|287.6614.peg.634 | -
rxn01509_c0: ATP:(d)GMP phosphotransferase | ATP + H+ + dGMP <=> ADP + dGDP | cytosol_0 | 2.7.4.12, 2.7.4.8 | fig|287.6614.peg.6711 or fig|287.6614.peg.6711 | -
rxn03147_c0: 1 5 Phosphoribosyl 5 amino 4 carboxyimidazole L aspartate ligase ADP forming | ATP + L-Aspartate + 5'-Phosphoribosyl-4-carboxy-5-aminoimidazole => ADP + Phosphate + H+ + SAICAR | cytosol_0 | 6.3.2.6 | fig|287.6614.peg.4761 or fig|287.6614.peg.4831 | -
rxn00515_c0: ATP IDP phosphotransferase | ATP + IDP <=> ADP + ITP | cytosol_0 | 2.7.4.6 | fig|287.6614.peg.1293 | -
rxn00775_c0: ADPribose ribophosphohydrolase | H2O + ADPribose => AMP + 2 H+ + ribose-5-phosphate | cytosol_0 | 3.6.1.-, 3.6.1.13, 3.6.1.21 | fig|287.6614.peg.2570 or fig|287.6614.peg.6180 | -
rxn05231_c0: 2 Deoxyadenosine 5 diphosphate oxidized thioredoxin 2 oxidoreductase | ADP + trdrd => H2O + dADP + trdox | cytosol_0 | 1.17.4.1 | (fig|287.6614.peg.4599 or fig|287.6614.peg.4600) or fig|287.6614.peg.4598 | -
rxn01127_c0: ATP dAMP phosphotransferase | ATP + H+ + dAMP <=> ADP + dADP | cytosol_0 | 2.7.4.11, 2.7.4.3 | fig|287.6614.peg.1425 | -
rxn00839_c0: ATP dADP phosphotransferase | ATP + dADP <=> ADP + dATP | cytosol_0 | 2.7.4.6 | fig|287.6614.peg.1293 | -
rxn00379_c0: ATP:sulfate adenylyltransferase | ATP + Sulfate <=> PPi + APS | cytosol_0 | 2.7.7.4 | fig|287.6614.peg.5415 or fig|287.6614.peg.5414 | -
rxn00361_c0: ATP:adenylylsulfate 3'-phosphotransferase | ATP + APS <=> ADP + 3-phosphoadenylylsulfate + H+ | cytosol_0 | 2.7.1.25 | fig|287.6614.peg.5414 | -
rxn00303_c0: ATP GTP 3 diphosphotransferase | ATP + GTP <=> AMP + 2 H+ + Guanosine 5'-triphosphate,3'-diphosphate | cytosol_0 | 2.7.6.5 | fig|287.6614.peg.4843 or fig|287.6614.peg.6713 | -
rxn00065_c0: ATP diphosphate lyase cyclizing 3 5 cyclic AMP forming | ATP => PPi + H+ + cAMP | cytosol_0 | 4.6.1.1 | (fig|287.6614.peg.1371 or fig|287.6614.peg.6614) or (fig|287.6614.peg.1371 or fig|287.6614.peg.6614) | -
rxn00140_c0: Adenosine 3',5'-phosphate 5'-nucleotidohydrolase | H2O + cAMP <=> AMP + H+ | cytosol_0 | 3.1.4.17, 3.1.4.53 | fig|287.6614.peg.6178 | -
rxn00134_c0: ATP:adenosine 5'-phosphotransferase | ATP + Adenosine <=> ADP + AMP + H+ | cytosol_0 | 2.7.1.20, 2.7.1.74 | fig|287.6614.peg.5508 | -
rxn05233_c0: 2 Deoxyguanosine 5 diphosphate oxidized thioredoxin 2 oxidoreductase | GDP + trdrd => H2O + dGDP + trdox | cytosol_0 | 1.17.4.1 | (fig|287.6614.peg.4599 or fig|287.6614.peg.4600) or fig|287.6614.peg.4598 | -
rxn00114_c0: ATP:carbamate phosphotransferase | ATP + CO2 + NH3 <=> ADP + 2 H+ + Carbamoylphosphate | cytosol_0 | 2.7.2.2 | fig|287.6614.peg.6510 | -
rxn04453_c0: 5-Hydroxyisourate amidohydrolase | H2O + 5-Hydroxyisourate => H+ + 5-Hydroxy-2-oxo-4-ureido-2,5-dihydro-1H-imidazole-5-carboxylate | cytosol_0 | 3.5.2.17 | fig|287.6614.peg.433 or fig|287.6614.peg.6923 or fig|287.6614.peg.1589 | -
rxn04457_c0: rxn04457 | 5-Hydroxy-2-oxo-4-ureido-2,5-dihydro-1H-imidazole-5-carboxylate => CO2 + (R)-Allantoin | cytosol_0 | - | unknown gene | -
rxn01858_c0: Deoxyadenosine aminohydrolase | H2O + H+ + Deoxyadenosine => NH3 + Deoxyinosine | cytosol_0 | 3.5.4.4 | fig|287.6614.peg.171 | -
rxn01137_c0: Adenosine aminohydrolase | H2O + H+ + Adenosine => NH3 + Inosine | cytosol_0 | 3.5.4.4 | fig|287.6614.peg.171 | -
rxn05232_c0: 2 Deoxyadenosine 5 triphosphate oxydized thioredoxin 2 oxidoreductase | ATP + trdrd => H2O + dATP + trdox | cytosol_0 | 1.17.4.2 | fig|287.6614.peg.3809 | -
rxn03323_c0: rxn03323 | H2O + 2 H+ + 5-Ureido-4-imidazole carboxylate <=> CO2 + NH3 + 5-Amino-4-imidazole carboxylate | cytosol_0 | 3.5.3.- | fig|287.6614.peg.317 | -